Terpenoid backbone biosynthesis in Bacteroides pyogenes JCM 10003
Subsystem of AGORA2 Bacteroides pyogenes JCM 10003, a genome-scale metabolic model of Bacteroides pyogenes JCM 10003, version 2.01. It holds 12 reactions and 5 genes.

- Glyceraldehyde 3-phosphate + H+ + Pyruvate => CO2 + 1-deoxy-D-xylulose 5-phosphate in the cytosol. 1-deoxy-D-xylulose 5-phosphate synthase (EC 4.1.3.37), no gene assigned.
- 1-deoxy-D-xylulose 5-phosphate + H+ + NADPH <=> 2-C-methyl-D-erythritol 4-phosphate + NADP+ in the cytosol. 1-deoxy-D-xylulose reductoisomerase, reversible (EC 1.1.1.267), encoded by JCM10003_RS12490.
- 2-C-methyl-D-erythritol 4-phosphate + CTP + H+ => 4-(cytidine 5-diphospho)-2-C-methyl-D-erythritol + Diphosphate in the cytosol. 2-C-methyl-D-erythritol 4-phosphate cytidylyltransferase (EC 2.7.7.60), encoded by JCM10003_RS04810.
- 4-(cytidine 5-diphospho)-2-C-methyl-D-erythritol + ATP => 2-phospho-4-(cytidine 5-diphospho)-2-C-methyl-D-erythritol + ADP + H+ in the cytosol. 4-(cytidine 5-diphospho)-2-C-methyl-D-erythritol kinase (EC 2.7.1.148), encoded by JCM10003_RS01825.
- 2-phospho-4-(cytidine 5-diphospho)-2-C-methyl-D-erythritol => 2-C-methyl-D-erythritol 2,4-cyclodiphosphate + CMP in the cytosol. 2-C-methyl-D-erythritol 2,4-cyclodiphosphate synthase (EC 4.6.1.12), encoded by JCM10003_RS09100.
- 2-C-methyl-D-erythritol 2,4-cyclodiphosphate + NADH => 1-hydroxy-2-methyl-2-(E)-butenyl 4-diphosphate + H2O + NAD+ in the cytosol. 2C-methyl-D-erythritol 2,4 cyclodiphosphate dehydratase (EC 1.17.7.1), no gene assigned.
- 1-hydroxy-2-methyl-2-(E)-butenyl 4-diphosphate + H+ + NADH => Dimethylallyl diphosphate + H2O + NAD+ in the cytosol. 1-hydroxy-2-methyl-2-(E)-butenyl 4-diphosphate reductase (dmpp) (EC 1.17.1.2), encoded by JCM10003_RS11080.
- 1-hydroxy-2-methyl-2-(E)-butenyl 4-diphosphate + H+ + NADPH <=> Dimethylallyl diphosphate + H2O + NADP+ in the cytosol. 4-hydroxy-3-methylbut-2-enyl diphosphate reductase (NADP), reversible (EC 1.17.1.2), encoded by JCM10003_RS11080.
- 1-hydroxy-2-methyl-2-(E)-butenyl 4-diphosphate + H+ + NADH => H2O + Isopentenyl diphosphate + NAD+ in the cytosol. 1-hydroxy-2-methyl-2-(E)-butenyl 4-diphosphate reductase (ipdp) (EC 1.17.1.2), encoded by JCM10003_RS11080.
- all-trans-Heptaprenyl diphosphate + Isopentenyl diphosphate => all-trans-Octaprenyl diphosphate + Diphosphate in the cytosol. all-trans-Heptaprenyltransferase (EC 2.5.1.90), no gene assigned.
- Farnesyl diphosphate + 4 Isopentenyl diphosphate => all-trans-Heptaprenyl diphosphate + 4 Diphosphate in the cytosol. prenyl transferase (EC 2.5.1.30), no gene assigned.
- 1-hydroxy-2-methyl-2-(E)-butenyl 4-diphosphate + H+ + NADPH => H2O + Isopentenyl diphosphate + NADP+ in the cytosol. isopentenyl-diphosphateNAD(P)+ oxidoreductase (EC 1.17.1.2), encoded by JCM10003_RS11080.